KBase model GCF_000332115.1: Purine metabolism
Organism: Nonlabens dokdonensis DSW-6
48 reactions and 32 genes.
The model file names no subsystems; reactions are grouped by the subsystem or pathway that their identifiers have in BiGG, VMH, KEGG or MetaCyc, so a group may be only a fragment of its pathway.

1. guanosine-3',5'-bis(diphosphate) 3'-diphosphohydrolase (rxn00242_c0), EC 3.1.7.2
   H2O + Guanosine 3',5'-bis(diphosphate) -> PPi + GDP  (cytosol)
   Genes: DDD_RS16110

2. ATP:AMP phosphotransferase (rxn00097_c0), EC 2.7.4.3
   ATP + AMP + H+ <-> 2 ADP  (cytosol)
   Genes: DDD_RS09605

3. 1-(5-Phospho-D-ribosyl)-5-amino-4-imidazolecarboxylate carboxy-lyase (rxn02938_c0), EC 4.1.1.21
   H+ + 5'-Phosphoribosyl-4-carboxy-5-aminoimidazole -> CO2 + AIR  (cytosol)
   Genes: (DDD_RS11785 and DDD_RS09600) or DDD_RS09600 or DDD_RS11785

4. 2-(Formamido)-N1-(5-phosphoribosyl)acetamidine cyclo-ligase (ADP-forming) (rxn02937_c0), EC 6.3.3.1
   ATP + 5'-Phosphoribosylformylglycinamidine <-> ADP + Phosphate + H+ + AIR  (cytosol)
   Genes: DDD_RS13125

5. rxn04457 (rxn04457_c0)
   5-Hydroxy-2-oxo-4-ureido-2,5-dihydro-1H-imidazole-5-carboxylate -> CO2 + (R)-Allantoin  (cytosol)

6. 5-phosphoribosylamine:diphosphate phospho-alpha-D-ribosyltransferase (glutamate-amidating) (rxn00790_c0), EC 2.4.2.14
   H2O + L-Glutamine + PRPP -> PPi + L-Glutamate + H+ + 5-Phosphoribosylamine  (cytosol)
   Genes: DDD_RS05205

7. 5-Phospho-D-ribosylamine:glycine ligase (ADP-forming) (rxn02895_c0), EC 6.3.4.13
   ATP + Glycine + 5-Phosphoribosylamine -> ADP + Phosphate + H+ + GAR  (cytosol)
   Genes: DDD_RS06485

8. 10-Formyltetrahydrofolate:5'-phosphoribosylglycinamide formyltransferase (rxn03004_c0), EC 2.1.2.2
   10-Formyltetrahydrofolate + GAR <-> H+ + Tetrahydrofolate + N-Formyl-GAR  (cytosol)
   Genes: DDD_RS06000

9. 10-Formyltetrahydrofolate:5'-phosphoribosyl-5-amino-4-imidazolecarboxamide formyltransferase (rxn03137_c0), EC 2.1.2.3
   10-Formyltetrahydrofolate + AICAR <-> Tetrahydrofolate + FAICAR  (cytosol)
   Genes: DDD_RS09425

10. IMP 1,2-hydrolase (decyclizing) (rxn00832_c0), EC 2.1.2.3, 3.5.4.10
   H2O + IMP <-> FAICAR  (cytosol)
   Genes: DDD_RS09425

11. 5'-Phosphoribosylformylglycinamide:L-glutamine amido-ligase (ADP-forming) (rxn03084_c0), EC 6.3.5.3
   H2O + ATP + L-Glutamine + N-Formyl-GAR -> ADP + Phosphate + L-Glutamate + H+ + 5'-Phosphoribosylformylglycinamidine  (cytosol)
   Genes: DDD_RS15625

12. ATP:GDP phosphotransferase (rxn00237_c0), EC 2.7.4.6
   ATP + GDP <-> ADP + GTP  (cytosol)
   Genes: DDD_RS15505

13. Adenosine 5'-monophosphate phosphohydrolase (rxn00132_c0), EC 3.1.3.5
   H2O + AMP -> Phosphate + Adenosine  (cytosol)
   Genes: DDD_RS17070 and DDD_RS17075

14. Adenosine:phosphate alpha-D-ribosyltransferase (rxn01138_c0), EC 2.4.2.1
   Phosphate + Adenosine <-> Adenine + Ribose 1-phosphate  (cytosol)
   Genes: DDD_RS15530 and DDD_RS09005

15. AMP:diphosphate phospho-D-ribosyltransferase (rxn00139_c0), EC 2.4.2.7, 2.4.2.8
   PRPP + Adenine -> PPi + AMP + H+  (cytosol)
   Genes: DDD_RS00845

16. Deoxyadenosine:orthophosphate ribosyltransferase (rxn01859_c0), EC 2.4.2.1
   Phosphate + Deoxyadenosine <-> Adenine + deoxyribose-1-phosphate  (cytosol)
   Genes: DDD_RS15530 and DDD_RS09005

17. Deoxyguanosine:orthophosphate ribosyltransferase (rxn01446_c0), EC 2.4.2.1, 2.4.2.4
   Phosphate + Deoxyguanosine <-> Guanine + deoxyribose-1-phosphate  (cytosol)
   Genes: DDD_RS15530 and DDD_RS09005

18. guanosine:phosphate alpha-D-ribosyltransferase (rxn01548_c0), EC 2.4.2.1, 2.4.2.15
   Phosphate + Guanosine <-> Guanine + Ribose 1-phosphate  (cytosol)
   Genes: DDD_RS15530 and DDD_RS09005

19. inosine:phosphate alpha-D-ribosyltransferase (rxn01358_c0), EC 2.4.2.1, 2.4.2.15
   Phosphate + Inosine <-> HYXN + Ribose 1-phosphate  (cytosol)
   Genes: DDD_RS15530 and DDD_RS09005

20. Deoxyinosine:orthophosphate ribosyltransferase (rxn01985_c0), EC 2.4.2.1, 2.4.2.4
   Phosphate + Deoxyinosine <-> HYXN + deoxyribose-1-phosphate  (cytosol)
   Genes: DDD_RS15530 and DDD_RS09005

21. Xanthosine:orthophosphate ribosyltransferase (rxn01649_c0), EC 2.4.2.-, 2.4.2.1
   Phosphate + Xanthosine <-> XAN + Ribose 1-phosphate  (cytosol)
   Genes: DDD_RS15530 and DDD_RS09005

22. IMP:L-aspartate ligase (GDP-forming) (rxn00838_c0), EC 6.3.4.4
   GTP + L-Aspartate + IMP -> Phosphate + GDP + 2 H+ + Adenylosuccinate  (cytosol)
   Genes: DDD_RS16120

23. N6-(1,2-dicarboxyethyl)AMP AMP-lyase (fumarate-forming) (rxn00800_c0), EC 4.3.2.2
   Adenylosuccinate <-> AMP + Fumarate  (cytosol)
   Genes: DDD_RS11580

24. 1-(5'-Phosphoribosyl)-5-amino-4-(N-succinocarboxamide)-imidazole AMP-lyase (rxn03136_c0), EC 4.3.2.2
   SAICAR <-> H+ + Fumarate + AICAR  (cytosol)
   Genes: DDD_RS11580

25. Inosine 5'-monophosphate phosphohydrolase (rxn00831_c0), EC 3.1.3.5, 3.1.3.99
   H2O + IMP -> Phosphate + Inosine  (cytosol)
   Genes: DDD_RS17070 and DDD_RS17075

26. 1-(5-Phosphoribosyl)-5-amino-4-carboxyimidazole:L-aspartate ligase (ADP-forming) (rxn03147_c0), EC 6.3.2.6
   ATP + L-Aspartate + 5'-Phosphoribosyl-4-carboxy-5-aminoimidazole -> ADP + Phosphate + H+ + SAICAR  (cytosol)
   Genes: DDD_RS14065

27. ATP:IDP phosphotransferase (rxn00515_c0), EC 2.7.4.6
   ATP + IDP <-> ADP + ITP  (cytosol)
   Genes: DDD_RS15505

28. 2'-Deoxyadenosine 5'-diphosphate:oxidized-thioredoxin 2'-oxidoreductase (rxn05231_c0), EC 1.17.4.1
   ADP + trdrd -> H2O + dADP + trdox  (cytosol)
   Genes: DDD_RS04830 or DDD_RS04835

29. ATP:dAMP phosphotransferase (rxn01127_c0), EC 2.7.4.11, 2.7.4.3
   ATP + H+ + dAMP <-> ADP + dADP  (cytosol)
   Genes: DDD_RS09605

30. ATP:dADP phosphotransferase (rxn00839_c0), EC 2.7.4.6
   ATP + dADP <-> ADP + dATP  (cytosol)
   Genes: DDD_RS15505

31. ATP:sulfate adenylyltransferase (rxn00379_c0), EC 2.7.7.4
   ATP + Sulfate <-> PPi + APS  (cytosol)
   Genes: DDD_RS10780 or DDD_RS10785

32. ATP:adenylylsulfate 3'-phosphotransferase (rxn00361_c0), EC 2.7.1.25
   ATP + APS <-> ADP + 3-phosphoadenylylsulfate + H+  (cytosol)
   Genes: DDD_RS10775

33. ATP:GTP 3'-diphosphotransferase (rxn00303_c0), EC 2.7.6.5
   ATP + GTP <-> AMP + 2 H+ + Guanosine 5'-triphosphate,3'-diphosphate  (cytosol)
   Genes: DDD_RS16110

34. 2',3'-Cyclic AMP 3'-nucleotidohydrolase (rxn02521_c0), EC 3.1.4.16
   H2O + 2',3'-Cyclic AMP -> H+ + 3'-AMP  (cytosol)
   Genes: DDD_RS10240

35. 2',3'-Cyclic GMP 3'-nucleotidohydrolase (rxn03483_c0), EC 3.1.4.16
   H2O + 2',3'-Cyclic GMP -> H+ + Gp  (cytosol)
   Genes: DDD_RS10240

36. IMP:NAD+ oxidoreductase (rxn00834_c0), EC 1.1.1.205
   H2O + NAD + IMP <-> NADH + H+ + XMP  (cytosol)
   Genes: DDD_RS10690

37. Xanthosine-5'-phosphate:L-glutamine amido-ligase (AMP-forming) (rxn00917_c0), EC 6.3.5.2
   H2O + ATP + L-Glutamine + XMP -> PPi + AMP + L-Glutamate + 3 H+ + GMP  (cytosol)
   Genes: DDD_RS11160

38. Guanosine 5'-monophosphate phosphohydrolase (rxn00913_c0), EC 3.1.3.5
   H2O + GMP -> Phosphate + Guanosine  (cytosol)
   Genes: DDD_RS17070 and DDD_RS17075

39. ATP:GMP phosphotransferase (rxn00239_c0), EC 2.7.4.8
   ATP + H+ + GMP <-> ADP + GDP  (cytosol)
   Genes: DDD_RS07865

40. Xanthosine 5'-phosphate phosphohydrolase (rxn01961_c0), EC 3.1.3.5
   H2O + XMP -> Phosphate + Xanthosine  (cytosol)
   Genes: DDD_RS17070 and DDD_RS17075

41. 2'-Deoxyguanosine 5'-diphosphate:oxidized-thioredoxin 2'-oxidoreductase (rxn05233_c0), EC 1.17.4.1
   GDP + trdrd -> H2O + dGDP + trdox  (cytosol)
   Genes: DDD_RS04830 or DDD_RS04835

42. ATP:(d)GMP phosphotransferase (rxn01509_c0), EC 2.7.4.12, 2.7.4.8
   ATP + H+ + dGMP <-> ADP + dGDP  (cytosol)
   Genes: DDD_RS07865

43. ATP:dGDP phosphotransferase (rxn01353_c0), EC 2.7.4.6
   ATP + dGDP <-> ADP + dGTP  (cytosol)
   Genes: DDD_RS15505

44. dGTP triphosphohydrolase (rxn01352_c0), EC 3.1.5.1
   H2O + dGTP <-> Deoxyguanosine + Triphosphate  (cytosol)
   Genes: DDD_RS08435 and DDD_RS13630

45. ATP:deoxyguanosine 5'-phosphotransferase (rxn01444_c0), EC 2.7.1.113
   ATP + Deoxyguanosine <-> ADP + H+ + dGMP  (cytosol)
   Genes: DDD_RS05450 and DDD_RS07080

46. 2'-Deoxyguanosine 5'-monophosphate phosphohydrolase (rxn01445_c0), EC 3.1.3.5
   H2O + dGMP -> Phosphate + Deoxyguanosine  (cytosol)
   Genes: DDD_RS17070 and DDD_RS17075

47. ATP:deoxyadenosine 5'-phosphotransferase (rxn01508_c0), EC 2.7.1.76
   ATP + Deoxyadenosine <-> ADP + H+ + dAMP  (cytosol)
   Genes: DDD_RS05450 and DDD_RS07080

48. 2'-Deoxyadenosine 5'-monophosphate phosphohydrolase (rxn01507_c0), EC 3.1.3.5
   H2O + dAMP -> Phosphate + Deoxyadenosine  (cytosol)
   Genes: DDD_RS17070 and DDD_RS17075